A KEGG organism pathway
Organism: Leclercia sp. J807 (Prokaryotes > Bacteria > Enterobacteria > Leclercia)
Derived from the reference map by orthology, which does not show that the pathway is active here.

Reactions:
1D-myo-Inositol 3-phosphate => myo-Inositol. 1D-myo-Inositol 3-phosphate + H2O <=> myo-Inositol + Orthophosphate (R01187, EC 3.1.3.25). Catalysed by myo-inositol-1(or 4)-monophosphatase: suhB (GNG26_16585).
Inositol 1-phosphate => myo-Inositol. Inositol 1-phosphate + H2O <=> myo-Inositol + Orthophosphate (R01185, EC 3.1.3.25). Catalysed by myo-inositol-1(or 4)-monophosphatase: suhB.
Glycerone phosphate => D-Glyceraldehyde 3-phosphate. D-Glyceraldehyde 3-phosphate <=> Glycerone phosphate (R01015, EC 5.3.1.1). Catalysed by triosephosphate isomerase (TIM): tpiA (GNG26_21695).
myo-Inositol 4-phosphate => myo-Inositol. myo-Inositol 4-phosphate + H2O <=> myo-Inositol + Orthophosphate (R01186, EC 3.1.3.25). Catalysed by myo-inositol-1(or 4)-monophosphatase: suhB.

The pathway described above: Inositol phosphate metabolism - Leclercia sp. J807
KEGG pathway lea00562
Class: Metabolism > Carbohydrate metabolism
